One subsystem of Path2Models BMID000000140700, a genome-scale metabolic model of Burkholderia pseudomallei (strain K96243): 13 reactions and 8 genes.
The model assigns no subsystems; reactions are grouped by the KEGG pathway of their KEGG reaction, so a group may be only a fragment of its pathway. Arrows are two-way because the pipeline did not curate directions.

1. 5-fluoromuconolactone lactonohydrolase, EC 3.1.1.45
   H2O + 5-Fluoromuconolactone <-> 2 H(+) + maleylacetate + fluoride  (intracellular)
   Genes: BPSL3286 or BPSS1767

2. 4-fluoromuconolactone lactonohydrolase, EC 3.1.1.45
   H2O + 4-Fluoromuconolactone <-> 2 H(+) + maleylacetate + fluoride  (intracellular)
   Genes: BPSL3286 or BPSS1767

3. 3-fluorocatechol:oxygen 1,2-oxidoreductase, EC 1.13.11.1
   2 H(+) + 2-fluoromuconate <-> dioxygen + 3-fluorocatechol  (intracellular)
   Genes: BPSS1892

4. 3-fluorocyclohexadiene-cis,cis-1,2-diol-1-carboxylate:NAD+oxidoreductase (decarboxylating), EC 1.3.1.25
   H(+) + NAD(+) + 3-Fluorocyclohexadiene-cis,cis-1,2-diol-1-carboxylate <-> H(+) + NADH(2-) + CO(2) + 3-fluorocatechol  (intracellular)
   Genes: BPSS1906

5. 4-fluorocyclohexadiene-cis,cis-1,2-diol-1-carboxylate:NAD+oxidoreductase (decarboxylating), EC 1.3.1.25
   H(+) + NAD(+) + 4-Fluorocyclohexadiene-cis,cis-1,2-diol-1-carboxylate <-> H(+) + NADH(2-) + CO(2) + 4-Fluorocatechol  (intracellular)
   Genes: BPSS1906

6. 5-Fluorocyclohexadiene-cis,cis-1,2-diol-1-carboxylate:NAD+oxidoreductase (decarboxylating), EC 1.3.1.25
   H(+) + NAD(+) + 5-Fluorocyclohexadiene-cis,cis-1,2-diol-1-carboxylate <-> H(+) + NADH(2-) + CO(2) + 4-Fluorocatechol  (intracellular)
   Genes: BPSS1906

7. 4-fluorocatechol:oxygen 1,2-oxidoreductase, EC 1.13.11.1
   2 H(+) + 3-Fluoro-cis,cis-muconate <-> dioxygen + 4-Fluorocatechol  (intracellular)
   Genes: BPSS1892

8. 3-fluorobenzoate,NADH:oxygen oxidoreductase (1,2-hydroxylating), EC 1.14.12.10
   H(+) + NADH(2-) + dioxygen + 3-fluorobenzoate <-> NAD(+) + 5-Fluorocyclohexadiene-cis,cis-1,2-diol-1-carboxylate  (intracellular)
   Genes: BPSS1903 or BPSS1904 or BPSS1905

9. 4-fluorobenzoate,NADH:oxygen oxidoreductase (1,2-hydroxylating), EC 1.14.12.10
   H(+) + NADH(2-) + dioxygen + 4-fluorobenzoate <-> NAD(+) + 4-Fluorocyclohexadiene-cis,cis-1,2-diol-1-carboxylate  (intracellular)
   Genes: BPSS1903 or BPSS1904 or BPSS1905

10. 2-fluorobenzoate,NADH:oxygen oxidoreductase (1,2-hydroxylating), EC 1.14.12.10
   H(+) + NADH(2-) + dioxygen + 2-fluorobenzoate <-> NAD(+) + 2-Fluorocyclohexadiene-cis,cis-1,2-diol-1-carboxylate  (intracellular)
   Genes: BPSS1903 or BPSS1904 or BPSS1905

11. 2-fluorobenzoate,NADH:oxygen oxidoreductase (1,2-hydroxylating), EC 1.14.12.10
   H(+) + NADH(2-) + dioxygen + 2-fluorobenzoate <-> NAD(+) + 6-Fluorocyclohexadiene-cis,cis-1,2-diol-1-carboxylate  (intracellular)
   Genes: BPSS1903 or BPSS1904 or BPSS1905

12. 3-fluorobenzoate,NADH:oxygen oxidoreductase (1,2-hydroxylating), EC 1.14.12.10
   H(+) + NADH(2-) + dioxygen + 3-fluorobenzoate <-> NAD(+) + 3-Fluorocyclohexadiene-cis,cis-1,2-diol-1-carboxylate  (intracellular)
   Genes: BPSS1903 or BPSS1904 or BPSS1905

13. 4-fluoromuconolactone lyase (decyclizing), EC 5.5.1.1
   H(+) + 3-Fluoro-cis,cis-muconate <-> 4-Fluoromuconolactone  (intracellular)
   Genes: BPSS1891

Subsystem: Fluorobenzoate degradation